Terpenoid backbone biosynthesis in Homo sapiens
Subsystem of MDAMB_231 (SysBioChalmers/EnzymeConstrained_humanModels), a genome-scale metabolic model of Homo sapiens. It holds 15 reactions and 12 genes.

1. HMR_6901, EC 2.5.1.91
   farnesyl-PP + 7 isopentenyl-pPP => all-trans-decaprenyl-diphosphate + 7 PPi  (cytosol)
   Genes: PDSS1 or PDSS2

2. HMR_6903, EC 2.5.1.39
   4-hydroxybenzoate + all-trans-decaprenyl-diphosphate => 3-decaprenyl-4-hydroxybenzoate + PPi  (mitochondria)
   Genes: COQ2

3. HMR_6904, EC 1.14.13.-
   3-decaprenyl-4-hydroxybenzoate + H+ + NADPH + O2 => 3,4-dihydroxy-5-all-trans-decaprenylbenzoate + H2O + NADP+  (mitochondria)
   Genes: COQ6

4. HMR_6905, EC 2.1.1.114
   3,4-dihydroxy-5-all-trans-decaprenylbenzoate + SAM => 3-methoxy-4-hydroxy-5-all-trans-decaprenylbenzoate + H+ + SAH  (mitochondria)
   Genes: COQ3

5. HMR_6906, EC 4.1.1.-
   3-methoxy-4-hydroxy-5-all-trans-decaprenylbenzoate + H+ => 2-methoxy-6-(all-trans-decaprenyl)phenol + CO2  (mitochondria)

6. HMR 6907, EC 1.14.13.-
   2-methoxy-6-(all-trans-decaprenyl)phenol + 3 H+ + NADPH + O2 => 2-methoxy-6-all trans-decaprenyl-2-methoxy-1,4-benzoquinol + H2O + NADP+  (mitochondria)
   Genes: COQ6

7. 2-Methoxy-6-Polyprenyl-1, 4-Benzoquinol Methylase, EC 2.1.1.201
   2-methoxy-6-all trans-decaprenyl-2-methoxy-1,4-benzoquinol + SAM => 6-methoxy-3-methyl-2-all-trans-decaprenyl-1,4-benzoquinol + H+ + SAH  (mitochondria)
   Genes: COQ5

8. HMR 6909, EC 1.14.-.-
   6-methoxy-3-methyl-2-all-trans-decaprenyl-1,4-benzoquinol + H+ + NADPH + O2 => 3-demethylubiquinol-10 + H2O + NADP+  (mitochondria)
   Genes: COQ7

9. 3-Demethylubiquinol 3-O-Methyltransferase, EC 2.1.1.64
   3-demethylubiquinol-10 + SAM => 2 H+ + SAH + ubiquinol  (mitochondria)
   Genes: COQ3

10. HMR_7165
   cysteine => [protein]-L-cysteine + H2O  (cytosol)

11. HMR_7166, EC 2.5.1.58
   [protein]-L-cysteine + farnesyl-PP => PPi + S-farnesyl-protein  (cytosol)
   Genes: FNTA and FNTB

12. HMR_7167, EC 3.4.22.-
   H2O + S-farnesyl-protein => [protein C terminal]-S-farnesyl-L-cysteine  (cytosol)
   Genes: ZMPSTE24

13. HMR_7168, EC 2.1.1.100
   [protein C terminal]-S-farnesyl-L-cysteine + SAM => [protein C terminal]-S-farnesyl-L-cysteine-methyl ester + H+ + SAH  (cytosol)
   Genes: ICMT

14. HMR_7169
   [protein C terminal]-S-farnesyl-L-cysteine-methyl ester + H2O => farnesylcysteine  (cytosol)

15. HMR_7170, EC 1.8.3.5, 1.8.3.6
   farnesylcysteine + H2O + O2 => 2-trans,6-trans-farnesal + cysteine + H2O2  (cytosol)
   Genes: PCYOX1

Genes: PDSS1, PDSS2, COQ2, COQ6, COQ3, COQ5, COQ7, FNTA, FNTB, ZMPSTE24, ICMT, PCYOX1